Nostoc-punctiforme (paromita98/RECONSTRUCTION-OF-GENOME-SCALE-METABOLIC-MODEL): phenylpropanoids methylation (ice plant)
Organism: Nostoc punctiforme
3 reactions and 2 genes.

- S-Adenosyl-L-methionine + Caffeoyl-CoA <=> H+ + S-Adenosyl-homocysteine + Feruloyl-CoA in the cytosol. S-Adenosyl-L-methionine:caffeoyl-CoA 3-O-methyltransferase (EC 2.1.1.104), encoded by NC_010628_1_4522002_4521349 or NC_010628_1_4637870_4637223.
- S-Adenosyl-L-methionine + Luteolin <=> H+ + S-Adenosyl-homocysteine + Chrysoeriol in the cytosol. S-Adenosyl-L-methionine:5,7,3',4'-tetrahydroxyflavone 3'-O-methyltransferase (EC 2.1.1.42), no gene assigned.
- S-Adenosyl-L-methionine + 5-Hydroxyferuloyl-CoA <=> 2 H+ + S-Adenosyl-homocysteine + Sinapoyl-CoA in the cytosol. S-adenosyl-L-methionine:caffeoyl-CoA 3-O-methyltransferase (EC 2.1.1.104), encoded by NC_010628_1_4522002_4521349 or NC_010628_1_4637870_4637223.

Genes: NC_010628_1_4522002_4521349, NC_010628_1_4637870_4637223